One subsystem of Model Exported from COBRA Toolbox (emilpaulitz/PCM), a genome-scale metabolic model of an organism or community that the file does not name: 10 reactions and 3 genes.

1. Phosphoglucomutase, EC 5.4.2.2
   beta-D-glucose 6-phosphate + 0.0395889 prot_G01290 => Glucose 1-phosphate  (chloroplast)
   Genes: ATTaz_0_5G50540

2. Phosphoglucomutase (reversible), EC 5.4.2.2
   Glucose 1-phosphate + 0.116714 prot_G01290 => beta-D-glucose 6-phosphate  (chloroplast)
   Genes: ATTaz_0_5G50540

3. alpha-D-glucose 1,6-phosphomutase, EC 5.4.2.2
   2 H+, proton + Glucose 1-phosphate + 0.116714 prot_G01290 => D-Glucose 6-phosphate  (chloroplast)
   Genes: ATTaz_0_5G50540

4. alpha-D-glucose 1,6-phosphomutase (reversible), EC 5.4.2.2
   D-Glucose 6-phosphate + 0.0395889 prot_G01290 => 2 H+, proton + Glucose 1-phosphate  (chloroplast)
   Genes: ATTaz_0_5G50540

5. UDPG pyrophosphorylase, EC 2.7.7.9
   Uridine triphosphate + H+, proton + Glucose 1-phosphate + 0.0365044 prot_G00911 => Diphosphate, Pyrophosphate + UDP-Glucose  (chloroplast)
   Genes: ATTaz_0_3G51470

6. UDPG pyrophosphorylase (reversible), EC 2.7.7.9
   Diphosphate, Pyrophosphate + UDP-Glucose + 0.0365044 prot_G00911 => Uridine triphosphate + H+, proton + Glucose 1-phosphate  (chloroplast)
   Genes: ATTaz_0_3G51470

7. UDP-glucose:D-fructose-6-phosphate 2-alpha-D-glucosyltransferase, EC 2.4.1.14
   UDP-Glucose + D-Fructose 6-phosphate + 0.446751 prot_standard => Uridine diphosphate + H+, proton + Sucrose 6'-phosphate  (chloroplast)
   Note: Evidence and GPR from Uniprot or BRENDA

8. sucrose-6F-phosphate phosphohydrolase, EC 3.1.3.24
   H2O, water + Sucrose 6'-phosphate + 0.446751 prot_standard => Orthophosphate + 2 H+, proton + Sucrose  (chloroplast)
   Note: Evidence and GPR from Uniprot or BRENDA

9. alpha-D-Glucose 6-phosphate ketol-isomerase, EC 5.3.1.9
   alpha-D-Glucose 6-phosphate + 0.00466817 prot_G01090 => D-Fructose 6-phosphate  (chloroplast)
   Genes: ATTaz_0_4G31700

10. alpha-D-Glucose 6-phosphate ketol-isomerase (reversible), EC 5.3.1.9
   D-Fructose 6-phosphate + 0.0239154 prot_G01090 => alpha-D-Glucose 6-phosphate  (chloroplast)
   Genes: ATTaz_0_4G31700

Genes: ATTaz_0_5G50540, ATTaz_0_4G31700, ATTaz_0_3G51470

Subsystem: MetaCyc:sucrose biosynthesis II